A KEGG organism pathway
Organism: Halorubrum sp. CBA1229 (Prokaryotes > Archaea > Methanobacteriota > Halorubrum)
Genes are placed on KEGG's reference pathway by orthology. The organism may not use every step.

[Reaction sequence 1]
Step 1: D-Gluconic acid => 2-Dehydro-3-deoxy-D-gluconate. D-Gluconic acid <=> 2-Dehydro-3-deoxy-D-gluconate + H2O (R01538, EC 4.2.1.140). Catalysed by gluconate/galactonate dehydratase: Hrr1229_007680, Hrr1229_014835.
Step 2: 2-Dehydro-3-deoxy-D-gluconate => 2-Dehydro-3-deoxy-6-phospho-D-gluconate. ATP + 2-Dehydro-3-deoxy-D-gluconate <=> ADP + 2-Dehydro-3-deoxy-6-phospho-D-gluconate (R01541, EC 2.7.1.178). Catalysed by 2-dehydro-3-deoxyglucono/galactono-kinase: Hrr1229_004095.
Step 3: 2-Dehydro-3-deoxy-6-phospho-D-gluconate <=> D-Glyceraldehyde 3-phosphate + Pyruvate (R05605, EC 4.1.2.14, 4.1.2.55). Catalysed by 2-dehydro-3-deoxyphosphogluconate aldolase / (4S)-4-hydroxy-2-oxoglutarate aldolase: eda (Hrr1229_006170), Hrr1229_010850.
Step 4: D-Glyceraldehyde 3-phosphate => 3-Phospho-D-glyceroyl phosphate. D-Glyceraldehyde 3-phosphate + Orthophosphate + NAD+ <=> 3-Phospho-D-glyceroyl phosphate + NADH + H+ (R01061, EC 1.2.1.12, 1.2.1.59). Catalysed by glyceraldehyde 3-phosphate dehydrogenase (phosphorylating): gap (Hrr1229_008835); glyceraldehyde-3-phosphate dehydrogenase (NAD(P)+) (phosphorylating): Hrr1229_013600. Alternatively: D-Glyceraldehyde 3-phosphate + Orthophosphate + NADP+ <=> 3-Phospho-D-glyceroyl phosphate + NADPH + H+ (R01063, EC 1.2.1.59). Catalysed by glyceraldehyde-3-phosphate dehydrogenase (NAD(P)+) (phosphorylating): Hrr1229_013600.
Step 5: 3-Phospho-D-glyceroyl phosphate => 3-Phospho-D-glycerate. ATP + 3-Phospho-D-glycerate <=> ADP + 3-Phospho-D-glyceroyl phosphate (R01512, EC 2.7.2.3). Catalysed by phosphoglycerate kinase: Hrr1229_008830.

[Reaction sequence 2 (genes listed for only part of it)]
Step 1: beta-D-Glucose 6-phosphate => D-Glucono-1,5-lactone 6-phosphate. beta-D-Glucose 6-phosphate + NAD+ <=> D-Glucono-1,5-lactone 6-phosphate + NADH + H+ (R10907, EC 1.1.1.388). Catalysed by NAD+ dependent glucose-6-phosphate dehydrogenase: Hrr1229_006340.
Step 2: D-Glucono-1,5-lactone 6-phosphate => 6-Phospho-D-gluconate. Reaction R02035. No gene is listed for this step.
Step 3: 6-Phospho-D-gluconate => D-Ribulose 5-phosphate. 6-Phospho-D-gluconate + NADP+ <=> D-Ribulose 5-phosphate + CO2 + NADPH + H+ (R01528, EC 1.1.1.44). Catalysed by 6-phosphogluconate dehydrogenase: Hrr1229_013250. Alternatively: 6-Phospho-D-gluconate + NAD+ <=> D-Ribulose 5-phosphate + CO2 + NADH + H+ (R10221, EC 1.1.1.343). Catalysed by 6-phosphogluconate dehydrogenase: Hrr1229_013250.

[Further reactions]
* D-Ribulose 5-phosphate <=> D-Ribose 5-phosphate. D-Ribose 5-phosphate <=> D-Ribulose 5-phosphate (R01056, EC 5.3.1.6). Catalysed by ribose 5-phosphate isomerase A: rpiA (Hrr1229_007445).
* D-Fructose 6-phosphate <=> alpha-D-Glucose 6-phosphate. alpha-D-Glucose 6-phosphate <=> D-Fructose 6-phosphate (R13199, EC 5.3.1.9). Catalysed by glucose-6-phosphate isomerase: Hrr1229_009670.
* alpha-D-Glucose 6-phosphate <=> beta-D-Glucose 6-phosphate (R02739, EC 5.3.1.9). Catalysed by glucose-6-phosphate isomerase: Hrr1229_009670.
* D-Fructose 1,6-bisphosphate <=> D-Glyceraldehyde 3-phosphate. D-Fructose 1,6-bisphosphate <=> Glycerone phosphate + D-Glyceraldehyde 3-phosphate (R01068, EC 4.1.2.13). Catalysed by fructose-bisphosphate aldolase, class I: Hrr1229_008600; fructose-bisphosphate aldolase / 2-amino-3,7-dideoxy-D-threo-hept-6-ulosonate synthase: Hrr1229_015385.
* D-Ribose 5-phosphate <=> 5-Phospho-alpha-D-ribose 1-diphosphate. ATP + D-Ribose 5-phosphate <=> AMP + 5-Phospho-alpha-D-ribose 1-diphosphate (R01049, EC 2.7.6.1). Catalysed by ribose-phosphate pyrophosphokinase: prs (Hrr1229_011300).
* D-Glyceraldehyde => D-Glycerate. D-Glyceraldehyde + H2O + Oxidized ferredoxin <=> D-Glycerate + H+ + Reduced ferredoxin (R08571, EC 1.2.7.5). Catalysed by aldehyde:ferredoxin oxidoreductase: Hrr1229_000990, Hrr1229_013120, Hrr1229_014530.
* D-Fructose 1,6-bisphosphate => D-Fructose 6-phosphate. D-Fructose 1,6-bisphosphate + H2O <=> D-Fructose 6-phosphate + Orthophosphate (R00762, EC 3.1.3.11). Catalysed by fructose-1,6-bisphosphatase I: Hrr1229_008605.
* alpha-D-Glucose 6-phosphate <=> beta-D-Fructose 6-phosphate (R02740, EC 5.3.1.9). Catalysed by glucose-6-phosphate isomerase: Hrr1229_009670.
* D-Glycerate => 2-Phospho-D-glycerate. D-Glycerate + ATP <=> 2-Phospho-D-glycerate + ADP (R08572, EC 2.7.1.165). Catalysed by glycerate 2-kinase: Hrr1229_005020, Hrr1229_017495.
* D-Glucose => D-Glucono-1,5-lactone. D-Glucose + Quinone <=> D-Glucono-1,5-lactone + Hydroquinone (R00305, EC 1.1.5.9). Catalysed by glucose dehydrogenase: Hrr1229_006090.
* D-Ribose <=> D-Ribose 5-phosphate. ATP + D-Ribose <=> ADP + D-Ribose 5-phosphate (R01051, EC 2.7.1.15). Catalysed by ribokinase: Hrr1229_011455.
* alpha-D-Ribose 1-phosphate <=> D-Ribose 5-phosphate (R01057, EC 5.4.2.2, 5.4.2.7). Catalysed by phosphomannomutase / phosphoglucomutase: glmM (Hrr1229_009430); phosphopentomutase: Hrr1229_014960.
* beta-D-Glucose <=> D-Glucono-1,5-lactone. beta-D-Glucose + NAD+ <=> D-Glucono-1,5-lactone + NADH + H+ (R01520, EC 1.1.1.47). Catalysed by glucose 1-dehydrogenase: Hrr1229_000785.
* beta-D-Glucose <=> D-Glucono-1,5-lactone. beta-D-Glucose + NADP+ <=> D-Glucono-1,5-lactone + NADPH + H+ (R01521, EC 1.1.1.47). Catalysed by glucose 1-dehydrogenase: Hrr1229_000785.
* 2-Deoxy-D-ribose 1-phosphate <=> 2-Deoxy-D-ribose 5-phosphate (R02749, EC 5.4.2.7). Catalysed by phosphopentomutase: Hrr1229_014960.
* 2-Deoxy-D-ribose 5-phosphate <=> D-Glyceraldehyde 3-phosphate. 2-Deoxy-D-ribose 5-phosphate <=> D-Glyceraldehyde 3-phosphate + Acetaldehyde (R01066, EC 4.1.2.4). Catalysed by deoxyribose-phosphate aldolase: deoC (Hrr1229_011100), deoC (Hrr1229_011850).
* Deoxyribose <=> 2-Deoxy-D-ribose 5-phosphate. 2-Deoxy-D-ribose 5-phosphate + ADP <=> Deoxyribose + ATP (R02750, EC 2.7.1.15). Catalysed by ribokinase: Hrr1229_011455.
* D-Ribose 1,5-bisphosphate <=> D-Ribulose 1,5-bisphosphate (R10555, EC 5.3.1.29). Catalysed by ribose 1,5-bisphosphate isomerase: Hrr1229_009495.
* alpha-D-Ribose 1-phosphate => D-Ribose 1,5-bisphosphate. alpha-D-Ribose 1-phosphate + ATP <=> D-Ribose 1,5-bisphosphate + ADP (R13089, EC 2.7.1.239). Catalysed by alpha-D-ribose-1-phosphate 5-kinase (ATP): Hrr1229_009500.

[Other genes on the map]
* Hrr1229_000700: glucose 1-dehydrogenase [K22969; EC 1.1.1.47]

The pathway described above: Pentose phosphate pathway - Halorubrum sp. CBA1229
KEGG pathway halq00030
Class: Metabolism > Carbohydrate metabolism

[Modules complete in this genome]
* PRPP biosynthesis, ribose-5P => PRPP (M00005)
* Semi-phosphorylative Entner-Doudoroff pathway, gluconate => glycerate-3P (M00308)
* Pentose bisphosphate pathway (nucleoside degradation), archaea, nucleoside/NMP => 3-PGA/glycerone phosphate (M00968)
